One subsystem of Saccharomyces cerevisiae S288c (NBISweden/workshop_omics_integration), a genome-scale metabolic model of Saccharomyces cerevisiae S288C: 3 reactions and 4 genes.

1. Nitrilase, EC 3.5.5.1
   2 H2O + Indole 3 acetonitrile -> Indole 3 acetate + Ammonium  (cytosol)
   Genes: NIT3 [YLR351C] or NIT1 [YIL164C] or NIT2 [YJL126W]

2. Urea carboxylase, EC 6.3.4.6
   ATP + Bicarbonate + Urea <-> ADP + Allophanate + H+ + Phosphate  (cytosol)
   Genes: DUR12 [YBR208C]

3. Allophanate hydrolase, EC 3.5.1.54
   Allophanate + H2O + 3 H+ -> 2 CO2 + 2 Ammonium  (cytosol)
   Genes: DUR12 [YBR208C]

Subsystem: Nitrogen Metabolism